peptidoglycan recycling I in an organism or community that the file does not name
Subsystem of GCA_040096145.1 (dienerlab/2026_strain_course), a genome-scale metabolic model of an organism or community that the file does not name. It holds 24 reactions and 18 genes.

1. chitobiose N-acetylglucosaminohydrolase, EC 3.2.1.52
   H2O + Chitobiose -> 2 N-Acetyl-D-glucosamine  (cytosol)
   Genes: JBBMFH010000002_1_173

2. D-Glucosamine 1-phosphate 1,6-phosphomutase, EC 5.4.2.10
   D-Glucosamine1-phosphate <-> D-Glucosamine phosphate  (cytosol)
   Genes: JBBMFH010000007_1_64

3. beta-D-Galactosyl-1,4-beta-D-glucosylceramide N-acetylhexosaminohydrolase, EC 3.2.1.52
   H2O + GA2 -> LacCer + N-Acetyl-D-chondrosamine  (cytosol)
   Genes: JBBMFH010000002_1_173

4. N-Acetylmuramoyl-Ala amidohydrolase, EC 3.5.1.28
   H2O + N-Acetylmuramoyl-Ala <-> L-Alanine + N-Acetyl-D-muramoate  (cytosol)
   Genes: JBBMFH010000003_1_34 or JBBMFH010000009_1_47 or JBBMFH010000010_1_103 or JBBMFH010000011_1_103 or JBBMFH010000025_1_37

5. Trihexosylceramide N-acetylhexosaminohydrolase, EC 3.2.1.52
   H2O + Globoside -> N-Acetyl-D-chondrosamine + Trihexosylceramide  (cytosol)
   Genes: JBBMFH010000002_1_173

6. N-Acetyl-D-galactosamine 6-phosphate amidohydrolase, EC 3.5.1.25
   H2O + N-Acetyl-D-galactosamine 6-phosphate <-> Acetate + D-Galactosamine 6-phosphate  (cytosol)
   Genes: JBBMFH010000005_1_88 or JBBMFH010000007_1_30

7. Acetyl-CoA:D-glucosamine-1-phosphate N-acetyltransferase, EC 2.3.1.157
   Acetyl-CoA + D-Glucosamine1-phosphate -> H+ + CoA + N-Acetyl-D-glucosamine1-phosphate  (cytosol)
   Genes: JBBMFH010000008_1_141

8. UTP:N-acetyl-alpha-D-glucosamine-1-phosphate uridylyltransferase, EC 2.7.7.23
   UTP + N-Acetyl-D-glucosamine1-phosphate <-> PPi + UDP-N-acetylglucosamine  (cytosol)
   Genes: JBBMFH010000008_1_141

9. Phosphoenolpyruvate:UDP-N-acetyl-D-glucosamine 1-carboxyvinyl-transferase, EC 2.5.1.7
   Phosphoenolpyruvate + UDP-N-acetylglucosamine -> Phosphate + UDP-N-acetylglucosamine enolpyruvate  (cytosol)
   Genes: JBBMFH010000007_1_79

10. UDP-N-acetylmuramate:NADP+ oxidoreductase, EC 1.3.1.98
   H+ + NADH + UDP-N-acetylglucosamine enolpyruvate -> NAD + UDP-MurNAc  (cytosol)
   Genes: JBBMFH010000044_1_14

11. UDP-N-acetylmuramate:NADP+ oxidoreductase, EC 1.3.1.98
   H+ + NADPH + UDP-N-acetylglucosamine enolpyruvate -> NADP + UDP-MurNAc  (cytosol)
   Genes: JBBMFH010000044_1_14

12. N-Acetyl-D-galactosaminyl-(N-acetylneuraminyl)-D-galactosyl-D- glucosylceramide N-acetylhexosaminohydrolase, EC 3.2.1.52
   H2O + GM2 -> N-Acetyl-D-chondrosamine + GM3  (cytosol)
   Genes: JBBMFH010000002_1_173

13. N-acetylmuramate 6-phosphate hydro-lyase (N-acetyl-D-glucosamine 6-phosphate forming), EC 4.2.1.126
   H2O + MurNAc 6-phosphate -> H+ + D-Lactate + N-Acetyl-D-glucosamine 6-phosphate  (cytosol)
   Genes: JBBMFH010000001_1_62 or JBBMFH010000015_1_27

14. N-Acetyl-D-glucosamine-6-phosphate amidohydrolase, EC 3.5.1.25
   H2O + N-Acetyl-D-glucosamine 6-phosphate -> Acetate + D-Glucosamine phosphate  (cytosol)
   Genes: JBBMFH010000005_1_88 or JBBMFH010000007_1_30

15. murein L,D-carboxypeptidase (murein5px4p) (periplasm), EC 3.4.17.13
   H2O + two disacharide linked murein units, pentapeptide crosslinked tetrapeptide (A2pm->D-ala) (middle of chain) <-> Ala-Ala + two disacharide linked murein units, tripeptide crosslinked tetrapeptide (A2pm->D-ala) (middle of chain)  (cytosol)
   Genes: JBBMFH010000001_1_260 or JBBMFH010000002_1_27 or JBBMFH010000004_1_97 or JBBMFH010000013_1_4

16. murein L,D-carboxypeptidase (murein5p5p) (periplasm), EC 3.4.17.13
   H2O + two linked disacharide pentapeptide murein units (uncrosslinked, middle of chain) <-> Ala-Ala + two linked disacharide pentapeptide and tripeptide murein units (uncrosslinked, middle of chain)  (cytosol)
   Genes: JBBMFH010000001_1_260 or JBBMFH010000002_1_27 or JBBMFH010000004_1_97 or JBBMFH010000013_1_4

17. murein L,D-carboxypeptidase (murein4p4p) (periplasm), EC 3.4.17.13
   H2O + two linked disacharide tetrapeptide murein units (uncrosslinked, middle of chain) <-> D-Alanine + two linked disacharide tetrapeptide and tripeptide murein units (uncrosslinked, middle of chain)  (cytosol)
   Genes: JBBMFH010000001_1_260 or JBBMFH010000002_1_27 or JBBMFH010000004_1_97 or JBBMFH010000013_1_4

18. murein L,D-carboxypeptidase (murein4p3p) (periplasm), EC 3.4.17.13
   H2O + two linked disacharide tetrapeptide and tripeptide murein units (uncrosslinked, middle of chain) <-> D-Alanine + two linked disacharide tripeptide murein units (uncrosslinked, middle of chain)  (cytosol)
   Genes: JBBMFH010000001_1_260 or JBBMFH010000002_1_27 or JBBMFH010000004_1_97 or JBBMFH010000013_1_4

19. murein L,D-carboxypeptidase (murein5px3p) (periplasm), EC 3.4.17.13
   H2O + two disacharide linked murein units, pentapeptide corsslinked tripeptide (A2pm->A2pm) (middle of chain) -> Ala-Ala + two disacharide linked murein units, tripeptide crosslinked tripeptide (A2pm->A2pm) (middle of chain)  (cytosol)
   Genes: JBBMFH010000001_1_260 or JBBMFH010000002_1_27 or JBBMFH010000004_1_97 or JBBMFH010000013_1_4

20. chitobiose N-acetylglucosaminohydrolase, EC 3.2.1.52
   H2O + Chitobiose -> 2 N-Acetyl-beta-D-glucosamine  (cytosol)
   Genes: JBBMFH010000002_1_173

21. beta-D-Galactosyl-1,4-beta-D-glucosylceramide N-acetylhexosaminohydrolase, EC 3.2.1.52
   H2O + GA2 -> LacCer + N-Acetyl-beta-D-galactosamine  (cytosol)
   Genes: JBBMFH010000002_1_173

22. Trihexosylceramide N-acetylhexosaminohydrolase, EC 3.2.1.52
   H2O + Globoside -> Trihexosylceramide + N-Acetyl-beta-D-galactosamine  (cytosol)
   Genes: JBBMFH010000002_1_173

23. N-Acetyl-D-galactosaminyl-(N-acetylneuraminyl)-D-galactosyl-D- glucosylceramide N-acetylhexosaminohydrolase, EC 3.2.1.52
   H2O + GM2 -> GM3 + N-Acetyl-beta-D-galactosamine  (cytosol)
   Genes: JBBMFH010000002_1_173

24. N-acetylmuramate 6-phosphate hydro-lyase (N-acetyl-D-glucosamine 6-phosphate forming), EC 4.2.1.126
   H2O + 2-acetamido-3-O-[(1R)-1-carboxylatoethyl]-2-deoxy-6-O-phosphonato-beta-D-glucopyranose -> D-Lactate + N-Acetyl-D-glucosamine 6-phosphate  (cytosol)
   Genes: JBBMFH010000001_1_62 or JBBMFH010000015_1_27